One subsystem of Generated by homology with MetaCyc database (JunGeng/Microbiota-D3), a genome-scale metabolic model of Parabacteroides distasonis ATCC 8503: 7 reactions and 9 genes.

reaction | equation | compartment | EC | gene rule | PMID
2,3-bisphosphoglycerate-independent phosphoglycerate mutase;2,3-bisphosphoglycerate-dependent phosphoglycerate mutase;cofactor-independent phosphoglycerate mutase | 2-phospho-D-glycerate <=> 3-phospho-D-glycerate | system | 5.4.2.12 | WP_011965941.1 or WP_011966935.1 | -
phosphoglycerate kinase;3-phosphoglycerate kinase | ATP + 3-phospho-D-glycerate <=> ADP + 3-phospho-D-glyceroyl-phosphate | system | 2.7.2.3 | FQN59_RS00810 | -
glyceraldehyde-3-phosphate dehydrogenase;NAD-dependent glyceraldehyde-3-phosphate dehydrogenase;NAD+-dependent glyceraldehyde-3-phosphate dehydrogenase;glyceraldehyde 3-phosphate dehydrogenase | D-glyceraldehyde 3-phosphate + NAD+ + phosphate <=> 3-phospho-D-glyceroyl-phosphate + NADH + H+ | system | 1.2.1.12 | gap | -
transketolase;D-fructose 6-phosphate:D-glyceraldehyde-3-phosphate glycolaldehydetransferase | D-erythrose 4-phosphate + D-xylulose 5-phosphate <=> beta-D-fructofuranose 6-phosphate + D-glyceraldehyde 3-phosphate | system | 2.2.1.1 | WP_011966554.1 | -
enolase;phosphoglycerate enolase;phosphopyruvate hydratase | 2-phospho-D-glycerate <=> phosphoenolpyruvate + H2O | system | 4.2.1.11 | WP_005854019.1 or eno | -
pyruvate kinase | ADP + phosphoenolpyruvate + H+ => ATP + pyruvate | system | 2.7.1.40 | pyk | -
D-lactate dehydrogenase | NADH + H+ + pyruvate => (R)-lactate + NAD+ | system | 1.1.1.28 | WP_005857013.1 | -

Subsystem: superpathway of glucose and xylose degradation